One subsystem of 1403335.5 (emmamglass/PATHGENN), a genome-scale metabolic model of Porphyromonas gingivalis 381: 6 reactions and 10 genes.
The model file names no subsystems; reactions are grouped by the subsystem or pathway that their identifiers have in BiGG, VMH, KEGG or MetaCyc, so a group may be only a fragment of its pathway.
Identifiers like myl:C3E77_01360 are KEGG genes, often of other species, which seem to stand in for this genome's matching genes.

reaction | equation | compartment | EC | gene rule | PMID
Hexokinase | D-Glucose + ATP <-> D-glucose-6-phosphate + ADP + H+ | cytosol | 2.7.1.1, 2.7.1.2 | myl:C3E77_01360 or pgt:PGTDC60_0564 | -
Dttp:Alpha-D-Glucose-1-Phosphate Thymidylyltransferase | Glucose-1-phosphate + TTP <-> PPi + dTDPglucose | cytosol | 2.7.7.24 | xyl:ET495_09035 or pgi:PG_1563 | -
Dtdp-Glucose 4,6-Dehydratase | dTDPglucose -> dTDP-4-oxo-6-deoxy-D-glucose + H2O | cytosol | 4.2.1.46 | pgi:PG_1560 | -
dTDP-4-dehydro-6-deoxy-D-glucose 3,5-epimerase | dTDP-4-oxo-6-deoxy-D-glucose <-> dTDP-4-oxo-L-rhamnose | cytosol | 5.1.3.13 | pgn:PGN_0547 | -
Dtdp-4-Dehydrorhamnose Reductase | NADPH + H+ + dTDP-4-oxo-L-rhamnose <-> dTDP-rhamnose + NADP | cytosol | 1.1.1.133 | pgi:PG_1561 | -
myo-Inositol:NAD+ 2-oxidoreductase | L-Inositol + NAD <-> 2-Inosose + NADH + H+ | cytosol | 1.1.1.18 | bsau:DWV08_14330 or saci:Sinac_5086 or lpb:SH83_14945 | -

Genes: pgi:PG_1560, myl:C3E77_01360, pgt:PGTDC60_0564, xyl:ET495_09035, pgi:PG_1563, bsau:DWV08_14330, saci:Sinac_5086, lpb:SH83_14945, pgn:PGN_0547, pgi:PG_1561

Subsystem: Streptomycin biosynthesis